One subsystem of SRR9222246.asm1 (Gibbons-Lab/2021_microbiome_course_data), a genome-scale metabolic model of an organism or community that the file does not name: 8 reactions and 4 genes.
The model file names no subsystems; reactions are grouped by the subsystem or pathway that their identifiers have in BiGG, VMH, KEGG or MetaCyc, so a group may be only a fragment of its pathway.

- Carboxymycobactin T (R=8 carbon, final carbon is carboxyl group) [cytosol] + H+ [periplasm] -> Carboxymycobactin T (R=8 carbon, final carbon is carboxyl group) [periplasm] + H+ [cytosol]. Carboxymycobactin secretion  to periplasm, no gene assigned.
- Carboxymycobactin T (R=8 carbon, final carbon is carboxyl group) [periplasm] + H+ [periplasm] -> Carboxymycobactin T (R=8 carbon, final carbon is carboxyl group) [extracellular space] + H+ [cytosol]. Carboxymycobactin secretion  to extracellular, no gene assigned.
- ATP [cytosol] + Fe(III)dicitrate [periplasm] + H2O [cytosol] -> ADP [cytosol] + Fe(III)dicitrate [cytosol] + H+ [cytosol] + Phosphate [cytosol]. Iron transport from ferric dicitrate via ABC system  periplasm, encoded by k141_141_71 or (k141_25_6 and k141_25_7).
- 2 Citrate + Iron (Fe3+) <-> Fe(III)dicitrate in the cytosol. Ferric dicitrate chelation, spontaneous (no gene).
- Ferrypyoverdine P putida KT2440 specific [extracellular space] + H+ [periplasm] -> Ferrypyoverdine P putida KT2440 specific [periplasm] + H+ [cytosol]. Ferrypioverdine  Pputida specific  Ton dependent transport, no gene assigned.
- 2 Ferrypyoverdine P putida KT2440 specific + Reduced pyrroloquinoline-quinone <-> 2 Fe2+ + 2 H+ + Pyrroloquinoline-quinone + 2 Pyoverdine P putida specific in the periplasm. Ferrypyoverdine  dissociation reduction  Pputida specific, no gene assigned.
- ATP [cytosol] + H2O [cytosol] + Pyoverdine P putida specific [periplasm] -> ADP [cytosol] + H+ [cytosol] + Phosphate [cytosol] + Pyoverdine P putida specific [extracellular space]. Pyoverdine export system, encoded by k141_174_39.
- Iron (Fe3+) + Pyoverdine P putida specific <-> Ferrypyoverdine P putida KT2440 specific in the extracellular space. Ferripyoverdine complex formation  P putida KT2440 specific, spontaneous (no gene).

Genes: k141_141_71, k141_25_6, k141_25_7, k141_174_39

Subsystem: Iron uptake and metabolism